One subsystem of ML_bin_26_pep (JianfengLiu1/Biohydrogen_GEMs_iMeta), a genome-scale metabolic model of an organism or community that the file does not name: 98 reactions and 54 genes.
The model file names no subsystems; reactions are grouped by the subsystem or pathway that their identifiers have in BiGG, VMH, KEGG or MetaCyc, so a group may be only a fragment of its pathway.

reaction | equation | compartment | EC | gene rule | PMID
6 Phospho D gluconate transport inout via proton symport | 6-Phospho-D-gluconate [extracellular space] + H+ [extracellular space] <=> 6-Phospho-D-gluconate [cytosol] + H+ [cytosol] | several | - | - | -
Dipeptide transport via ABC system ala-gln | Ala-Gln [extracellular space] + ATP [cytosol] + H2O [cytosol] => ADP [cytosol] + Ala-Gln [cytosol] + H+ [cytosol] + Phosphate [cytosol] | several | - | - | -
Dipeptide transport via ABC system ala-gly | L-alanylglycine [extracellular space] + ATP [cytosol] + H2O [cytosol] => ADP [cytosol] + L-alanylglycine [cytosol] + H+ [cytosol] + Phosphate [cytosol] | several | - | - | -
Dipeptide transport via ABC system ala-his | Ala-His [extracellular space] + ATP [cytosol] + H2O [cytosol] => ADP [cytosol] + Ala-His [cytosol] + H+ [cytosol] + Phosphate [cytosol] | several | - | - | -
Dipeptide transport via ABC system ala-leu | Ala-Leu [extracellular space] + ATP [cytosol] + H2O [cytosol] => ADP [cytosol] + Ala-Leu [cytosol] + H+ [cytosol] + Phosphate [cytosol] | several | - | - | -
Dipeptide transport via ABC system ala-thr | Ala-L-Thr-L [extracellular space] + ATP [cytosol] + H2O [cytosol] => ADP [cytosol] + Ala-L-Thr-L [cytosol] + H+ [cytosol] + Phosphate [cytosol] | several | - | - | -
L-alanine transport via ABC system | L-Alanine [extracellular space] + ATP [cytosol] + H2O [cytosol] => ADP [cytosol] + L-Alanine [cytosol] + H+ [cytosol] + Phosphate [cytosol] | several | - | ML_bin_26_GM000496 or ML_bin_26_GM000497 or ML_bin_26_GM001488 or ML_bin_26_GM002476 | -
L-arabinose transport via ABC system | L-Arabinose [extracellular space] + ATP [cytosol] + H2O [cytosol] => ADP [cytosol] + L-Arabinose [cytosol] + H+ [cytosol] + Phosphate [cytosol] | several | 3.6.3.17 | ML_bin_26_GM000386 and ML_bin_26_GM002226 | -
L-arabinose transport via proton symport | L-Arabinose [extracellular space] + H+ [extracellular space] => L-Arabinose [cytosol] + H+ [cytosol] | several | - | ML_bin_26_GM001808 | -
L-aspartate transport via ABC system | L-Aspartate [extracellular space] + ATP [cytosol] + H2O [cytosol] => ADP [cytosol] + L-Aspartate [cytosol] + H+ [cytosol] + Phosphate [cytosol] | several | 3.6.3.21 | ML_bin_26_GM000496 or ML_bin_26_GM000497 or ML_bin_26_GM001488 | -
Calcium efflux  via ABC system | ATP [cytosol] + Calcium [cytosol] + H2O [cytosol] => ADP [cytosol] + Calcium [extracellular space] + H+ [cytosol] + Phosphate [cytosol] | several | 3.6.3.8 | ML_bin_26_GM002236 | -
Cadmium transport out via ABC system | ATP [cytosol] + Cadmium [cytosol] + H2O [cytosol] => ADP [cytosol] + Cadmium [extracellular space] + H+ [cytosol] + Phosphate [cytosol] | several | 3.6.3.3, 3.6.3.46 | ML_bin_26_GM001764 | -
L-cysteine transport via ABC system | ATP [cytosol] + L-Cysteine [extracellular space] + H2O [cytosol] => ADP [cytosol] + L-Cysteine [cytosol] + H+ [cytosol] + Phosphate [cytosol] | several | 3.6.3.21 | ML_bin_26_GM000496 or ML_bin_26_GM000497 or ML_bin_26_GM001488 | -
Dextrin transport in via proton symport | Dextrin [extracellular space] + H+ [extracellular space] => Dextrin [cytosol] + H+ [cytosol] | several | - | - | -
Dipeptide transport via ABC system  ala asp | Ala L asp L [extracellular space] + ATP [cytosol] + H2O [cytosol] => ADP [cytosol] + Ala L asp L [cytosol] + H+ [cytosol] + Phosphate [cytosol] | several | - | ML_bin_26_GM000605 and ML_bin_26_GM000606 and ML_bin_26_GM000607 and ML_bin_26_GM000609 | -
Dipeptide transport via ABC system  gly glu | ATP [cytosol] + Gly glu L [extracellular space] + H2O [cytosol] => ADP [cytosol] + Gly glu L [cytosol] + H+ [cytosol] + Phosphate [cytosol] | several | - | ML_bin_26_GM000605 and ML_bin_26_GM000606 and ML_bin_26_GM000607 and ML_bin_26_GM000609 | -
Dipeptide transport via ABC system  met ala | ATP [cytosol] + H2O [cytosol] + Met L ala L C8H16N2O3S [extracellular space] => ADP [cytosol] + H+ [cytosol] + Met L ala L C8H16N2O3S [cytosol] + Phosphate [cytosol] | several | - | ML_bin_26_GM000605 and ML_bin_26_GM000606 and ML_bin_26_GM000607 and ML_bin_26_GM000609 | -
Dipeptide transport via ABC system  gly asp | ATP [cytosol] + Gly asp L [extracellular space] + H2O [cytosol] => ADP [cytosol] + Gly asp L [cytosol] + H+ [cytosol] + Phosphate [cytosol] | several | - | ML_bin_26_GM000605 and ML_bin_26_GM000606 and ML_bin_26_GM000607 and ML_bin_26_GM000609 | -
Dipeptide transport via ABC system  gly pro L | ATP [cytosol] + Gly pro L C7H12N2O3 [extracellular space] + H2O [cytosol] => ADP [cytosol] + Gly pro L C7H12N2O3 [cytosol] + H+ [cytosol] + Phosphate [cytosol] | several | - | ML_bin_26_GM000605 and ML_bin_26_GM000606 and ML_bin_26_GM000607 and ML_bin_26_GM000609 | -
Dipeptide transport via ABC system  cgly | ATP [cytosol] + Cys Gly [extracellular space] + H2O [cytosol] => ADP [cytosol] + Cys Gly [cytosol] + H+ [cytosol] + Phosphate [cytosol] | several | - | ML_bin_26_GM000605 and ML_bin_26_GM000606 and ML_bin_26_GM000607 and ML_bin_26_GM000609 | -
Dipeptide transport via ABC system  ala glu | Ala L glu L [extracellular space] + ATP [cytosol] + H2O [cytosol] => ADP [cytosol] + Ala L glu L [cytosol] + H+ [cytosol] + Phosphate [cytosol] | several | - | ML_bin_26_GM000605 and ML_bin_26_GM000606 and ML_bin_26_GM000607 and ML_bin_26_GM000609 | -
Dipeptide transport via ABC system  gly asn | ATP [cytosol] + Gly asn L [extracellular space] + H2O [cytosol] => ADP [cytosol] + Gly asn L [cytosol] + H+ [cytosol] + Phosphate [cytosol] | several | - | ML_bin_26_GM000605 and ML_bin_26_GM000606 and ML_bin_26_GM000607 and ML_bin_26_GM000609 | -
Iron (II) transport via ABC system | ATP [cytosol] + Fe2+ [extracellular space] + H2O [cytosol] => ADP [cytosol] + Fe2+ [cytosol] + H+ [cytosol] + Phosphate [cytosol] | several | - | ML_bin_26_GM001255 | -
Iron (III) transport via ABC system | ATP [cytosol] + Iron (Fe3+) [extracellular space] + H2O [cytosol] => ADP [cytosol] + Iron (Fe3+) [cytosol] + H+ [cytosol] + Phosphate [cytosol] | several | 3.6.3.30 | ML_bin_26_GM001488 | -
Galactomannan transport via ABC system | ATP [cytosol] + Galactomannan(n=4 repeat units mannose, alpha-1,4 man) [extracellular space] + H2O [cytosol] => ADP [cytosol] + Galactomannan(n=4 repeat units mannose, alpha-1,4 man) [cytosol] + H+ [cytosol] + Phosphate [cytosol] | several | - | ML_bin_26_GM000607 and ML_bin_26_GM000608 | -
Galactomannan transport via ABC system | ATP [cytosol] + Galactomannan(n=6 repeat units mannose, alpha-1,4 man) [extracellular space] + H2O [cytosol] => ADP [cytosol] + Galactomannan(n=6 repeat units mannose, alpha-1,4 man) [cytosol] + H+ [cytosol] + Phosphate [cytosol] | several | - | ML_bin_26_GM000607 and ML_bin_26_GM000608 | -
D galactose transport in via proton symport | D-Galactose [extracellular space] + H+ [extracellular space] => D-Galactose [cytosol] + H+ [cytosol] | several | - | ML_bin_26_GM000272 | -
Glucomannan transport via ABC system | ATP [cytosol] + Glucomannan (n=4 repeat units, glc beta-1,4 man) [extracellular space] + H2O [cytosol] => ADP [cytosol] + Glucomannan (n=4 repeat units, glc beta-1,4 man) [cytosol] + H+ [cytosol] + Phosphate [cytosol] | several | - | ML_bin_26_GM000607 and ML_bin_26_GM000608 | -
Glucomannan transport via ABC system | ATP [cytosol] + Glucomannan (n=6 repeat units, glc beta-1,4 man) [extracellular space] + H2O [cytosol] => ADP [cytosol] + Glucomannan (n=6 repeat units, glc beta-1,4 man) [cytosol] + H+ [cytosol] + Phosphate [cytosol] | several | - | ML_bin_26_GM000607 and ML_bin_26_GM000608 | -
D-glucose transport via ABC system | ATP [cytosol] + D-Glucose [extracellular space] + H2O [cytosol] => ADP [cytosol] + D-Glucose [cytosol] + H+ [cytosol] + Phosphate [cytosol] | several | 3.6.3.17 | ML_bin_26_GM001808 or ML_bin_26_GM002449 or (ML_bin_26_GM001807 and ML_bin_26_GM001808) | -
L-glutamine transport via ABC system | ATP [cytosol] + L-Glutamine [extracellular space] + H2O [cytosol] => ADP [cytosol] + L-Glutamine [cytosol] + H+ [cytosol] + Phosphate [cytosol] | several | 3.6.3.21 | ML_bin_26_GM000496 or ML_bin_26_GM000497 or ML_bin_26_GM001488 | -
Glucan transport via ATP transporter | ATP [cytosol] + Beta-1,3/1,4-glucan (Barley, n=6, Glc beta1->3,4 Glc) [extracellular space] + H2O [cytosol] => ADP [cytosol] + Beta-1,3/1,4-glucan (Barley, n=6, Glc beta1->3,4 Glc) [cytosol] + H+ [cytosol] + Phosphate [cytosol] | several | - | - | -
Glucan transport via ATP transporter | ATP [cytosol] + Beta-1,3/1,4-glucan (Barley, n=4, Glc beta1->3,4 Glc) [extracellular space] + H2O [cytosol] => ADP [cytosol] + Beta-1,3/1,4-glucan (Barley, n=4, Glc beta1->3,4 Glc) [cytosol] + H+ [cytosol] + Phosphate [cytosol] | several | - | - | -
L-glutamate transport via ABC system | ATP [cytosol] + L-Glutamate [extracellular space] + H2O [cytosol] => ADP [cytosol] + L-Glutamate [cytosol] + H+ [cytosol] + Phosphate [cytosol] | several | 3.6.3.21 | ML_bin_26_GM000496 or ML_bin_26_GM000497 or ML_bin_26_GM001488 | -
Sn-Glycerol 3-phosphate transport via ABC system | ATP [cytosol] + Glycerol 3-phosphate [extracellular space] + H2O [cytosol] => ADP [cytosol] + Glycerol 3-phosphate [cytosol] + H+ [cytosol] + Phosphate [cytosol] | several | 3.6.3.20 | ML_bin_26_GM000448 or ML_bin_26_GM001808 | -
Gly-Cys ABC transporters | ATP [cytosol] + Gly-Cys [extracellular space] + H2O [cytosol] => ADP [cytosol] + Gly-Cys [cytosol] + Phosphate [cytosol] | several | - | - | -
Tripeptide transport | ATP [cytosol] + Glycine-glycine-glutamine tripeptide [extracellular space] + H2O [cytosol] => ADP [cytosol] + Glycine-glycine-glutamine tripeptide [cytosol] + H+ [cytosol] + Phosphate [cytosol] | several | - | - | -
Gly-Leu ABC transporters | ATP [cytosol] + Gly-Leu [extracellular space] + H2O [cytosol] => ADP [cytosol] + Gly-Leu [cytosol] + Phosphate [cytosol] | several | - | - | -
Dipeptide transport via ABC system gly-met | ATP [cytosol] + Gly-Met [extracellular space] + H2O [cytosol] => ADP [cytosol] + Gly-Met [cytosol] + H+ [cytosol] + Phosphate [cytosol] | several | - | - | -
Gly-Phe ABC transporters | ATP [cytosol] + Gly-Phe [extracellular space] + H2O [cytosol] => ADP [cytosol] + Gly-Phe [cytosol] + Phosphate [cytosol] | several | - | - | -
Gly-Try ABC transporters | ATP [cytosol] + Gly-Tyr [extracellular space] + H2O [cytosol] => ADP [cytosol] + Gly-Tyr [cytosol] + Phosphate [cytosol] | several | - | - | -
Glutathione transport | ATP [cytosol] + Reduced glutathione [extracellular space] + H2O [cytosol] => ADP [cytosol] + Reduced glutathione [cytosol] + H+ [cytosol] + Phosphate [cytosol] | several | - | ML_bin_26_GM000496 | -
H2s transport (diffusion) | Hydrogen sulfide [cytosol] <=> Hydrogen sulfide [extracellular space] | several | - | none (spontaneous) | -
L-histidine transport via ABC system | ATP [cytosol] + H2O [cytosol] + L-Histidine [extracellular space] => ADP [cytosol] + H+ [cytosol] + L-Histidine [cytosol] + Phosphate [cytosol] | several | 3.6.3.21 | ML_bin_26_GM000496 or ML_bin_26_GM000497 or ML_bin_26_GM001488 | -
L-isoleucine transport via ABC system | ATP [cytosol] + H2O [cytosol] + L-Isoleucine [extracellular space] => ADP [cytosol] + H+ [cytosol] + L-Isoleucine [cytosol] + Phosphate [cytosol] | several | - | ML_bin_26_GM000496 or ML_bin_26_GM000497 or ML_bin_26_GM001488 or ML_bin_26_GM002476 | -
Potassium transport via uniport (facilitated diffusion) | Potassium [extracellular space] <=> Potassium [cytosol] | several | - | ML_bin_26_GM002280 or ML_bin_26_GM002281 | -
Lactose transport via ABC system (import) | ATP [cytosol] + H2O [cytosol] + Lactose [extracellular space] => ADP [cytosol] + H+ [cytosol] + Lactose [cytosol] + Phosphate [cytosol] | several | - | ML_bin_26_GM001808 or (ML_bin_26_GM000831 and ML_bin_26_GM001808) | -
L-leucine transport via ABC system | ATP [cytosol] + H2O [cytosol] + L-Leucine [extracellular space] => ADP [cytosol] + H+ [cytosol] + L-Leucine [cytosol] + Phosphate [cytosol] | several | - | ML_bin_26_GM000496 or ML_bin_26_GM000497 or ML_bin_26_GM001488 or ML_bin_26_GM002476 | -
L-leucine transport in via sodium symport | L-Leucine [periplasm] + Sodium [periplasm] <=> L-Leucine [cytosol] + Sodium [cytosol] | several | - | - | -
Laminoribiose transport via ABC-transporter | ATP [cytosol] + H2O [cytosol] + Laminaribiose [extracellular space] => ADP [cytosol] + H+ [cytosol] + Laminaribiose [cytosol] + Phosphate [cytosol] | several | - | - | -
Tripeptide transport | ATP [cytosol] + H2O [cytosol] + Lysine-glutamine-glycine tripeptide [extracellular space] => ADP [cytosol] + H+ [cytosol] + Lysine-glutamine-glycine tripeptide [cytosol] + Phosphate [cytosol] | several | - | - | -
MALTHPabc | ATP [cytosol] + H2O [cytosol] + Maltoheptaose [extracellular space] => ADP [cytosol] + H+ [cytosol] + Maltoheptaose [cytosol] + Phosphate [cytosol] | several | - | ML_bin_26_GM002449 | -
Maltohexaose transport via ABC system | ATP [cytosol] + H2O [cytosol] + Maltohexaose [extracellular space] => ADP [cytosol] + H+ [cytosol] + Maltohexaose [cytosol] + Phosphate [cytosol] | several | - | ML_bin_26_GM002061 and ML_bin_26_GM002449 | -
Maltotriose transport via ABC system | ATP [cytosol] + H2O [cytosol] + Maltotriose [extracellular space] => ADP [cytosol] + H+ [cytosol] + Maltotriose [cytosol] + Phosphate [cytosol] | several | 3.6.3 | ML_bin_26_GM002449 or (ML_bin_26_GM002061 and ML_bin_26_GM002449) | -
Maltose transport via ABC system | ATP [cytosol] + H2O [cytosol] + Maltose [extracellular space] => ADP [cytosol] + H+ [cytosol] + Maltose [cytosol] + Phosphate [cytosol] | several | 3.6.3.19 | ML_bin_26_GM001808 or ML_bin_26_GM002061 or ML_bin_26_GM002449 or (ML_bin_26_GM001807 and ML_bin_26_GM001808) or (ML_bin_26_GM001808 and ML_bin_26_GM002449) | -
D-methionine transport via ABC system | ATP [cytosol] + H2O [cytosol] + D-Methionine [extracellular space] => ADP [cytosol] + H+ [cytosol] + D-Methionine [cytosol] + Phosphate [cytosol] | several | - | ML_bin_26_GM000112 or ML_bin_26_GM002135 or (ML_bin_26_GM000112 and ML_bin_26_GM000113) or (ML_bin_26_GM000113 and ML_bin_26_GM002135) | -
L methionine S oxide transport via ABC system | ATP [cytosol] + H2O [cytosol] + L Methionine S oxide [extracellular space] => ADP [cytosol] + H+ [cytosol] + L Methionine S oxide [cytosol] + Phosphate [cytosol] | several | - | ML_bin_26_GM000112 | -
L-methionine transport via ABC system | ATP [cytosol] + H2O [cytosol] + L-Methionine [extracellular space] => ADP [cytosol] + H+ [cytosol] + L-Methionine [cytosol] + Phosphate [cytosol] | several | - | ML_bin_26_GM000112 or ML_bin_26_GM000113 or ML_bin_26_GM000496 or ML_bin_26_GM000497 or ML_bin_26_GM001488 or ML_bin_26_GM002135 or (ML_bin_26_GM000113 and ML_bin_26_GM002135) | -
Magnesium transport in/out via permease (no H+) | Magnesium [cytosol] <=> Magnesium [extracellular space] | several | - | ML_bin_26_GM001129 or ML_bin_26_GM001226 | -
Methanesulfonate transport via ABC system | ATP [cytosol] + H2O [cytosol] + Methanesulfonate [extracellular space] => ADP [cytosol] + H+ [cytosol] + Methanesulfonate [cytosol] + Phosphate [cytosol] | several | - | ML_bin_26_GM000240 | -
Ammonia ireversible transport (periplasm) | H+ [periplasm] + Ammonium [periplasm] => H+ [cytosol] + Ammonium [cytosol] | several | - | ML_bin_26_GM000994 | -
Phosphate transport via ABC system | ATP [cytosol] + H2O [cytosol] + Phosphate [extracellular space] => ADP [cytosol] + H+ [cytosol] + 2 Phosphate [cytosol] | several | 3.6.3.27 | ML_bin_26_GM000509 or (ML_bin_26_GM000509 and ML_bin_26_GM002092) or (ML_bin_26_GM000509 and ML_bin_26_GM002090 and ML_bin_26_GM002091 and ML_bin_26_GM002092) | -
Diphosphate transport in via ABC system | ATP [cytosol] + H2O [cytosol] + Diphosphate [extracellular space] => ADP [cytosol] + H+ [cytosol] + Phosphate [cytosol] + Diphosphate [cytosol] | several | - | ML_bin_26_GM000509 and ML_bin_26_GM002092 | -
Tripeptide Opp3 transport | ATP [cytosol] + H2O [cytosol] + Proline-histidine-glutamine tripeptide [extracellular space] => ADP [cytosol] + H+ [cytosol] + Phosphate [cytosol] + Proline-histidine-glutamine tripeptide [cytosol] | several | - | ML_bin_26_GM000606 and ML_bin_26_GM000607 | -
L-proline transport via ABC system | ATP [cytosol] + H2O [cytosol] + L-Proline [extracellular space] => ADP [cytosol] + H+ [cytosol] + Phosphate [cytosol] + L-Proline [cytosol] | several | - | ML_bin_26_GM000496 or ML_bin_26_GM000497 or ML_bin_26_GM001488 | -
Putrescine transport via ABC system | ATP [cytosol] + H2O [cytosol] + Putrescine [extracellular space] => ADP [cytosol] + H+ [cytosol] + Phosphate [cytosol] + Putrescine [cytosol] | several | 3.6.3.31 | ML_bin_26_GM001464 or ML_bin_26_GM002135 or (ML_bin_26_GM000934 and ML_bin_26_GM000935 and ML_bin_26_GM000936 and ML_bin_26_GM000937) | -
Agmatine/putrescine antiporter (periplasm) | Agmatine [periplasm] + Putrescine [cytosol] <=> Agmatine [cytosol] + Putrescine [periplasm] | several | - | - | -
Riboflavin transport in via proton symport | H+ [extracellular space] + Riboflavin C17H20N4O6 [extracellular space] => H+ [cytosol] + Riboflavin C17H20N4O6 [cytosol] | several | - | ML_bin_26_GM000039 | -
Tripeptide transport | ATP [cytosol] + H2O [cytosol] + Serine-glutamine-glycine tripeptide [extracellular space] => ADP [cytosol] + H+ [cytosol] + Phosphate [cytosol] + Serine-glutamine-glycine tripeptide [cytosol] | several | - | ML_bin_26_GM000606 and ML_bin_26_GM000607 | -
Siderophore Mediated Iron Acquisition: Staphyloferrin B transport via ABC | ATP [cytosol] + H2O [cytosol] + Iron bound extracellular staphyloferrin A [extracellular space] => ADP [cytosol] + Fe2+ [cytosol] + H+ [cytosol] + Phosphate [cytosol] + Staphyloferrin A [cytosol] | several | - | ML_bin_26_GM001255 | -
Siderophore Mediated Iron Acquisition: Staphyloferrin A export | ATP [cytosol] + H2O [cytosol] + Staphyloferrin A [cytosol] => ADP [cytosol] + H+ [cytosol] + Phosphate [cytosol] + Staphyloferrin A [extracellular space] | several | - | ML_bin_26_GM001255 | -
Spermidine transport via ABC system | ATP [cytosol] + H2O [cytosol] + Spermidine [extracellular space] => ADP [cytosol] + H+ [cytosol] + Phosphate [cytosol] + Spermidine [cytosol] | several | 3.6.3.31 | ML_bin_26_GM000934 or ML_bin_26_GM000936 | -
Sulfate transport via ABC system | ATP [cytosol] + H2O [cytosol] + Sulfate [extracellular space] => ADP [cytosol] + H+ [cytosol] + Phosphate [cytosol] + Sulfate [cytosol] | several | 3.6.3.25 | ML_bin_26_GM001464 | -
Sulfur diffusion | Sulfur [extracellular space] <=> Sulfur [cytosol] | several | - | none (spontaneous) | -
Taurine transport via ABC system | ATP [cytosol] + H2O [cytosol] + Taurine [extracellular space] => ADP [cytosol] + H+ [cytosol] + Phosphate [cytosol] + Taurine [cytosol] | several | 3.6.3.36 | ML_bin_26_GM000240 or ML_bin_26_GM000668 or ML_bin_26_GM001369 | -
Trehalose  transport via ABC system | ATP [cytosol] + H2O [cytosol] + Trehalose [extracellular space] => ADP [cytosol] + H+ [cytosol] + Phosphate [cytosol] + Trehalose [cytosol] | several | - | ML_bin_26_GM002449 | -
L-valine transport via ABC system | ATP [cytosol] + H2O [cytosol] + L-Valine [extracellular space] => ADP [cytosol] + H+ [cytosol] + Phosphate [cytosol] + L-Valine [cytosol] | several | - | ML_bin_26_GM000496 or ML_bin_26_GM000497 or ML_bin_26_GM001488 or ML_bin_26_GM002476 | -
Xanthine transport in via proton symport | H+ [extracellular space] + Xanthine [extracellular space] => H+ [cytosol] + Xanthine [cytosol] | several | - | - | -
Xylotriose ABC transport | ATP [cytosol] + H2O [cytosol] + Xylotriose [extracellular space] => ADP [cytosol] + H+ [cytosol] + Phosphate [cytosol] + Xylotriose [cytosol] | several | - | - | -
Oligo-xylan ABC transport | ATP [cytosol] + H2O [cytosol] + Xylan (4 backbone units, 1 glcur side chain) [extracellular space] => ADP [cytosol] + H+ [cytosol] + Phosphate [cytosol] + Xylan (4 backbone units, 1 glcur side chain) [cytosol] | several | - | ML_bin_26_GM000608 | -
Xylobiose ABC transport | ATP [cytosol] + H2O [cytosol] + Xylobiose [extracellular space] => ADP [cytosol] + H+ [cytosol] + Phosphate [cytosol] + Xylobiose [cytosol] | several | - | - | -
D-xylose transport via ABC system | ATP [cytosol] + H2O [cytosol] + D-Xylose [extracellular space] => ADP [cytosol] + H+ [cytosol] + Phosphate [cytosol] + D-Xylose [cytosol] | several | - | ML_bin_26_GM000608 or (ML_bin_26_GM000225 and ML_bin_26_GM002110) | -
D-xylose transport in via proton symport | H+ [extracellular space] + D-Xylose [extracellular space] => H+ [cytosol] + D-Xylose [cytosol] | several | - | ML_bin_26_GM001808 | -
Zinc transport via ABC system | ATP [cytosol] + H2O [cytosol] + Zinc [extracellular space] => ADP [cytosol] + H+ [cytosol] + Phosphate [cytosol] + Zinc [cytosol] | several | 3.6.3.5 | ML_bin_26_GM001764 or ML_bin_26_GM001901 | -
Acetoin transport via ABC system | R Acetoin [extracellular space] + ATP [cytosol] + H2O [cytosol] => R Acetoin [cytosol] + ADP [cytosol] + H+ [cytosol] + Phosphate [cytosol] | several | - | ML_bin_26_GM000119 or (ML_bin_26_GM000298 and ML_bin_26_GM001119) | -
Acetoin efflux  via ABC system | R Acetoin [cytosol] + ATP [cytosol] + H2O [cytosol] => R Acetoin [extracellular space] + ADP [cytosol] + H+ [cytosol] + Phosphate [cytosol] | several | - | ML_bin_26_GM000298 and ML_bin_26_GM001119 | -
Cobalt (Co+2) transport via diffusion (extracellular to cytoplasm) | Co2+ [cytosol] <=> Co2+ [extracellular space] | several | - | ML_bin_26_GM001129 or ML_bin_26_GM001226 | -
Cobalt transport via ABC system | ATP [cytosol] + Co2+ [extracellular space] + H2O [cytosol] => ADP [cytosol] + Co2+ [cytosol] + H+ [cytosol] + Phosphate [cytosol] | several | - | ML_bin_26_GM001344 and ML_bin_26_GM001345 | -
Copper transport via ABC system | ATP [cytosol] + Copper [extracellular space] + H2O [cytosol] => ADP [cytosol] + Copper [cytosol] + H+ [cytosol] + Phosphate [cytosol] | several | 3.6.3.4 | ML_bin_26_GM000375 | -
Copper export via ATPase | ATP [cytosol] + Copper [cytosol] + H2O [cytosol] => ADP [cytosol] + Copper [extracellular space] + H+ [cytosol] + Phosphate [cytosol] | several | 3.6.3.4 | ML_bin_26_GM000375 | -
Manganese transport via ABC system | ATP [cytosol] + H2O [cytosol] + Manganese [extracellular space] => ADP [cytosol] + H+ [cytosol] + Manganese [cytosol] + Phosphate [cytosol] | several | 3.6.3.35 | ML_bin_26_GM001234 | -
Mn2t | 2 H+ [extracellular space] + Manganese [cytosol] => 2 H+ [cytosol] + Manganese [extracellular space] | several | - | - | -
D-ribose transport via ABC system | ATP [cytosol] + H2O [cytosol] + D-Ribose [extracellular space] => ADP [cytosol] + H+ [cytosol] + Phosphate [cytosol] + D-Ribose [cytosol] | several | 3.6.3.17 | ML_bin_26_GM000398 or ML_bin_26_GM001808 or ML_bin_26_GM002449 or (ML_bin_26_GM000398 and ML_bin_26_GM001812) or (ML_bin_26_GM001807 and ML_bin_26_GM001808) | -
D ribose transport out via ABC system | ATP [cytosol] + H2O [cytosol] + D-Ribose [cytosol] => ADP [cytosol] + H+ [cytosol] + Phosphate [cytosol] + D-Ribose [extracellular space] | several | - | ML_bin_26_GM000398 and ML_bin_26_GM001812 | -
Boundary reactions, extracellular space, both ways: Methanethiol; Chloride.
Boundary reactions, cytosol, both ways: Diacetyl.
Boundary reactions, extracellular space, leaves the system: Folate.

Subsystem: Transport